iPC815 (SBRG/bigg_models_data): Valine
Organism: an organism or community that the file does not name
15 reactions and 11 genes.

1. acetolactate synthase, EC 2.2.1.6
   H+ + 2 pyruvate -> (S)-2-Acetolactate + CO2  (cytosol)
   Genes: (YPO2294) and (YPO2293)

2. ketol-acid reductoisomerase (2;3-dihydroxy-3-methylbutanoate), EC 1.1.1.383, 1.1.1.86
   NADP+ + (R)-2;3-Dihydroxy-3-methylbutanoate <-> H+ + NADPH + (S)-2-Acetolactate  (cytosol)
   Genes: YPO3888

3. dihydroxy-acid dehydratase (2;3-dihydroxy-3-methylbutanoate), EC 4.2.1.9
   (R)-2;3-Dihydroxy-3-methylbutanoate -> H2O + 3-Methyl-2-oxobutanoate  (cytosol)
   Genes: YPO3897

4. 2-isopropylmalate synthase, EC 2.3.3.13
   3-Methyl-2-oxobutanoate + Acetyl-CoA + H2O -> H+ + CoA + 3-Carboxy-3-hydroxy-4-methylpentanoate  (cytosol)
   Genes: YPO0533

5. 2-isopropylmalate hydratase, EC 4.2.1.33
   H2O + 2-Isopropylmaleate <-> 3-Carboxy-3-hydroxy-4-methylpentanoate  (cytosol)
   Genes: (YPO0530) and (YPO0531)

6. valine transaminase, EC 2.6.1.42, 2.6.1.6
   L-Valine + 2-Oxoglutarate <-> 3-Methyl-2-oxobutanoate + L-Glutamate  (cytosol)
   Genes: YPO3899

7. isoleucine transaminase, EC 2.6.1.42
   L-Isoleucine + 2-Oxoglutarate <-> L-Glutamate + (S)-3-Methyl-2-oxopentanoate  (cytosol)
   Genes: YPO3899

8. leucine transaminase (irreversible), EC 2.6.1.42, 2.6.1.6, 2.6.1.67
   L-Glutamate + 4-Methyl-2-oxopentanoate -> L-Leucine + 2-Oxoglutarate  (cytosol)
   Genes: (YPO3899) or (YPO0322)

9. 3-isopropylmalate dehydrogenase, EC 1.1.1.85
   NAD+ + 3-Carboxy-2-hydroxy-4-methylpentanoate -> H+ + NADH + 3-Carboxy-4-methyl-2-oxopentanoate  (cytosol)
   Genes: YPO0532

10. 2-Oxo-4-methyl-3-carboxypentanoate decarboxylation, EC 1.1.1.85
   3-Carboxy-4-methyl-2-oxopentanoate + H+ -> 4-Methyl-2-oxopentanoate + CO2  (cytosol)
   Genes: YPO0532

11. 3-isopropylmalate dehydratase, EC 4.2.1.33
   3-Carboxy-2-hydroxy-4-methylpentanoate <-> 2-Isopropylmaleate + H2O  (cytosol)
   Genes: (YPO0530) and (YPO0531)

12. L-threonine deaminase, EC 4.3.1.19
   L-Threonine -> Ammonium + 2-Oxobutanoate  (cytosol)
   Genes: YPO4089

13. 2-aceto-2-hydroxybutanoate synthase, EC 2.2.1.6
   2-Oxobutanoate + pyruvate + H+ -> (S)-2-Aceto-2-hydroxybutanoate + CO2  (cytosol)
   Genes: (YPO2294) and (YPO2293)

14. ketol-acid reductoisomerase (2-Acetolactate), EC 1.1.1.86
   NADPH + (S)-2-Aceto-2-hydroxybutanoate + H+ <-> (R)-2;3-Dihydroxy-3-methylpentanoate + NADP+  (cytosol)
   Genes: YPO3888

15. Dihydroxy-acid dehydratase (2;3-dihydroxy-3-methylpentanoate), EC 4.2.1.9
   (R)-2;3-Dihydroxy-3-methylpentanoate -> H2O + (S)-3-Methyl-2-oxopentanoate  (cytosol)
   Genes: YPO3897